Galactose metabolism in Thermus oshimai
Subsystem of 56957.0 (lanl/friendlyNets), a genome-scale metabolic model of Thermus oshimai. It holds 11 reactions and 8 genes.
The model file names no subsystems; reactions are grouped by the subsystem or pathway that their identifiers have in BiGG, VMH, KEGG or MetaCyc, so a group may be only a fragment of its pathway.

1. ATP:D-tagatose-6-phosphate 1-phosphotransferase, EC 2.7.1.11, 2.7.1.144, 2.7.1.56
   D-Tagatose 6-phosphate + ATP => D-Tagatose 1,6-biphosphate + ADP + H+  (cytosol)
   Genes: AFV77188.1

2. UDPglucose 4-epimerase, EC 5.1.3.2
   UDP-glucose <=> UDP-galactose  (cytosol)
   Genes: AFV76413.1

3. UDP-D-galactopyranose furanomutase, EC 5.4.99.9
   UDP-galactose <=> UDP-D-galacto-1,4-furanose  (cytosol)
   Genes: AFV75538.1 or AFV76574.1

4. UDPglucose:alpha-D-galactose-1-phosphate uridylyltransferase, EC 2.7.7.12
   UDP-glucose + D-Galactose 1-phosphate <=> UDP-galactose + Glucose-1-phosphate  (cytosol)
   Genes: AFV75896.1

5. N-Acetyl-D-galactosamine 6-phosphate amidohydrolase, EC 3.5.1.25
   N-Acetyl-D-galactosamine 6-phosphate + H2O <=> D-Galactosamine 6-phosphate + Acetate  (cytosol)
   Genes: AFV77410.1

6. a-galactosidase (stachyose), EC 3.2.1.22
   Stachyose + H2O => Galactose + Melitose  (cytosol)
   Genes: AFV77412.1

7. melibiose galactohydrolase, EC 3.2.1.22
   Melibiose + H2O <=> Galactose + D-Glucose  (cytosol)
   Genes: AFV77412.1

8. ATP:D-galactose 1-phosphotransferase, EC 2.7.1.6
   ATP + Galactose => ADP + H+ + D-Galactose 1-phosphate  (cytosol)
   Genes: AFV76406.1

9. UTP:alpha-D-galactose-1-phosphate uridylyltransferase, EC 2.7.7.10
   D-Galactose 1-phosphate + UTP => PPi + UDP-galactose  (cytosol)
   Genes: AFV75896.1

10. Raffinose galactohydrolase, EC 3.2.1.22
   Melitose + H2O => Sucrose + Galactose  (cytosol)
   Genes: AFV77412.1

11. rxn03838, EC 3.2.1.22
   Manninotriose + H2O => Galactose + Melibiose  (cytosol)
   Genes: AFV77412.1

Genes: AFV77188.1, AFV76413.1, AFV75538.1, AFV76574.1, AFV77412.1, AFV75896.1, AFV77410.1, AFV76406.1